Pathway: Arginine and proline metabolism - Buchnera aphidicola Sg (Schizaphis graminum)
KEGG pathway bas00330
Organism: Buchnera aphidicola Sg (Schizaphis graminum) (Prokaryotes > Bacteria > Enterobacteria > Buchnera)
Projected from a reference pathway through KEGG orthologs, so not all of it need apply to this organism.
Class: Metabolism > Amino acid metabolism

Polyamine biosynthesis, arginine => agmatine => putrescine => spermidine (module M00133, partly present)
1. L-Arginine => Agmatine. Reaction R00566. No gene is listed for this step.
2. Agmatine => Putrescine. Reaction R01157. No gene is listed for this step.
3. New starting compound: S-Adenosyl-L-methionine => S-Adenosylmethioninamine. S-Adenosyl-L-methionine + H+ <=> S-Adenosylmethioninamine + CO2 (R00178, EC 4.1.1.50). Catalysed by S-adenosylmethionine decarboxylase: speD (BUsg_202).
4. S-Adenosylmethioninamine + Putrescine => Spermidine. S-Adenosylmethioninamine + Putrescine <=> 5'-Methylthioadenosine + Spermidine (R01920, EC 2.5.1.16). Catalysed by spermidine synthase: speE (BUsg_203).
